Pathway: Terpenoid backbone biosynthesis - Clostridioides difficile R20291
KEGG pathway cdl00900
Organism: Clostridioides difficile R20291 (Prokaryotes > Bacteria > Clostridia > Clostridioides)
Derived from the reference map by orthology, which does not show that the pathway is active here.
Class: Metabolism > Metabolism of terpenoids and polyketides

## C5 isoprenoid biosynthesis, non-mevalonate pathway (module M00096, partly present)
1) D-Glyceraldehyde 3-phosphate + Pyruvate <=> 1-Deoxy-D-xylulose 5-phosphate. Pyruvate + D-Glyceraldehyde 3-phosphate <=> 1-Deoxy-D-xylulose 5-phosphate + CO2 (R05636, EC 2.2.1.7). Catalysed by 1-deoxy-D-xylulose-5-phosphate synthase: dxs (CDR20291_1045).
2) 1-Deoxy-D-xylulose 5-phosphate => 2-C-Methyl-D-erythritol 4-phosphate. 2-C-Methyl-D-erythritol 4-phosphate + NADP+ <=> 1-Deoxy-D-xylulose 5-phosphate + NADPH + H+ (R05688, EC 1.1.1.267). Catalysed by 1-deoxy-D-xylulose-5-phosphate reductoisomerase: dxr (CDR20291_2037).
3) 2-C-Methyl-D-erythritol 4-phosphate => 4-(Cytidine 5'-diphospho)-2-C-methyl-D-erythritol. 2-C-Methyl-D-erythritol 4-phosphate + CTP <=> 4-(Cytidine 5'-diphospho)-2-C-methyl-D-erythritol + Diphosphate (R05633, EC 2.7.7.60). Catalysed by 2-C-methyl-D-erythritol 4-phosphate cytidylyltransferase: ispD (CDR20291_0036).
4) 4-(Cytidine 5'-diphospho)-2-C-methyl-D-erythritol => 2-Phospho-4-(cytidine 5'-diphospho)-2-C-methyl-D-erythritol. 4-(Cytidine 5'-diphospho)-2-C-methyl-D-erythritol + ATP <=> 2-Phospho-4-(cytidine 5'-diphospho)-2-C-methyl-D-erythritol + ADP (R05634, EC 2.7.1.148). Catalysed by 4-diphosphocytidyl-2-C-methyl-D-erythritol kinase: ipk (CDR20291_3403).
5) 2-Phospho-4-(cytidine 5'-diphospho)-2-C-methyl-D-erythritol => 2-C-Methyl-D-erythritol 2,4-cyclodiphosphate. 2-Phospho-4-(cytidine 5'-diphospho)-2-C-methyl-D-erythritol <=> 2-C-Methyl-D-erythritol 2,4-cyclodiphosphate + CMP (R05637, EC 4.6.1.12). Catalysed by 2-C-methyl-D-erythritol 2,4-cyclodiphosphate synthase: ispF (CDR20291_0037).
6) 2-C-Methyl-D-erythritol 2,4-cyclodiphosphate => 1-Hydroxy-2-methyl-2-butenyl 4-diphosphate. 2-C-Methyl-D-erythritol 2,4-cyclodiphosphate + 2 Reduced ferredoxin <=> 1-Hydroxy-2-methyl-2-butenyl 4-diphosphate + H2O + 2 Oxidized ferredoxin (R08689, EC 1.17.7.1). Catalysed by (E)-4-hydroxy-3-methylbut-2-enyl-diphosphate synthase: ispG (CDR20291_2035). Alternatively: 1-Hydroxy-2-methyl-2-butenyl 4-diphosphate + H2O + Oxidized flavodoxin <=> 2-C-Methyl-D-erythritol 2,4-cyclodiphosphate + Reduced flavodoxin (R10859, EC 1.17.7.3). Catalysed by (E)-4-hydroxy-3-methylbut-2-enyl-diphosphate synthase: ispG.
7) 1-Hydroxy-2-methyl-2-butenyl 4-diphosphate => Isopentenyl diphosphate. 1-Hydroxy-2-methyl-2-butenyl 4-diphosphate + 2 Reduced ferredoxin + 2 H+ <=> Isopentenyl diphosphate + 2 Oxidized ferredoxin + H2O (R05884, EC 1.17.7.4). Catalysed by 4-hydroxy-3-methylbut-2-en-1-yl diphosphate reductase: ispH (CDR20291_1713).
8) Isopentenyl diphosphate <=> Dimethylallyl diphosphate. Reaction R01123. No gene is listed for this step.

## C10-C20 isoprenoid biosynthesis, bacteria (module M00364, partly present)
1) Dimethylallyl diphosphate + Isopentenyl diphosphate => Geranyl diphosphate. Dimethylallyl diphosphate + Isopentenyl diphosphate <=> Diphosphate + Geranyl diphosphate (R01658, EC 2.5.1.1). Catalysed by geranylgeranyl diphosphate synthase, type II: ispA (CDR20291_1043).
2) Geranyl diphosphate + Isopentenyl diphosphate => trans,trans-Farnesyl diphosphate. Geranyl diphosphate + Isopentenyl diphosphate <=> Diphosphate + trans,trans-Farnesyl diphosphate (R02003, EC 2.5.1.10). Catalysed by geranylgeranyl diphosphate synthase, type II: ispA.
3) trans,trans-Farnesyl diphosphate + Isopentenyl diphosphate => Geranylgeranyl diphosphate. trans,trans-Farnesyl diphosphate + Isopentenyl diphosphate <=> Diphosphate + Geranylgeranyl diphosphate (R02061, EC 2.5.1.29). Catalysed by geranylgeranyl diphosphate synthase, type II: ispA.

## Further reactions
- Acetyl-CoA <=> Acetoacetyl-CoA. 2 Acetyl-CoA <=> CoA + Acetoacetyl-CoA (R00238, EC 2.3.1.9). Catalysed by acetyl-CoA C-acetyltransferase: thlA1 (CDR20291_0915), thlA2 (CDR20291_2564), CDR20291_2805.
- 1-Hydroxy-2-methyl-2-butenyl 4-diphosphate => Dimethylallyl diphosphate. Dimethylallyl diphosphate + 2 Oxidized ferredoxin + H2O <=> 1-Hydroxy-2-methyl-2-butenyl 4-diphosphate + 2 Reduced ferredoxin + 2 H+ (R08210, EC 1.17.7.4). Catalysed by 4-hydroxy-3-methylbut-2-en-1-yl diphosphate reductase: ispH.
- trans,trans-Farnesyl diphosphate => di-trans,poly-cis-Undecaprenyl diphosphate. trans,trans-Farnesyl diphosphate + 8 Isopentenyl diphosphate <=> di-trans,poly-cis-Undecaprenyl diphosphate + 8 Diphosphate (R06447, EC 2.5.1.31). Catalysed by undecaprenyl diphosphate synthase: uppS (CDR20291_2042), uppS (CDR20291_2650).
